AGORA2 Escherichia coli KTE15: Glyoxylate and dicarboxylate metabolism
Organism: Escherichia coli KTE15
20 reactions and 40 genes.

1. 2-Hydroxy-3-oxoadipate glyoxylate-lyase (carboxylating)
   2-Hydroxy-3-oxoadipate + CO2 <-> 2-Oxoglutarate + glyoxylate + H+  (cytosol)
   Genes: WCU_RS13590

2. glyoxalate carboligase, EC 4.1.1.47
   2 glyoxylate + H+ -> 2-Hydroxy-3-oxopropanoate + CO2  (cytosol)
   Genes: WP_001350201.1 or WCU_RS22805
   MetaNetX MNXR2736

3. hydroxypyruvate isomerase, EC 5.3.1.22
   3-hydroxypyruvate <-> 2-Hydroxy-3-oxopropanoate  (cytosol)
   Genes: WCU_RS11410 or WP_000943568.1 or WCU_RS22800
   MetaNetX MNXR3014

4. tartronate semialdehyde reductase irreversible
   2-Hydroxy-3-oxopropanoate + H+ + NADH -> D-glycerate + NAD+  (cytosol)
   Genes: (WCU_RS22795 or WCU_RS09320 or WP_001350452.1 or WP_000765828.1) or (WCU_RS22795 or WCU_RS09320 or WP_001350452.1 or WP_000765828.1)

5. Glycerate Kinase, EC 2.7.1.165, 2.7.1.31
   ATP + D-glycerate -> D-Glycerate 2-phosphate + ADP + H+  (cytosol)
   Genes: WCU_RS17045 or WCU_RS12930 or WP_001350223.1
   KEGG R08572; MetaNetX MNXR100329

6. tartronate semialdehyde reductase, NADP, EC 1.1.1.60
   2-Hydroxy-3-oxopropanoate + H+ + NADPH <-> D-glycerate + NADP+  (cytosol)
   Genes: (WP_000765828.1 or WP_001350452.1 or WCU_RS22795 or WCU_RS09320) or (WCU_RS22795 or WCU_RS09320 or WP_001350452.1 or WP_000765828.1)
   MetaNetX MNXR6034

7. Glyoxylate Oxidase
   glyoxylate + H2O + NAD+ -> 2 H+ + NADH + oxalate(2-)  (cytosol)
   Genes: WP_000153502.1 or WP_001075697.1 or WP_000115980.1 or WP_000183974.1
   MetaNetX MNXR100304

8. Glyoxylate synthase, reversible, EC 2.3.3.9
   CoA + H+ + L-malate <-> Acetyl-CoA + glyoxylate + H2O  (cytosol)
   Genes: 1169334.3.2968_45.peg or 1169334.3.4230_44.peg
   MetaNetX MNXR3388

9. Formate Dehydrogenase, EC 1.2.1.2
   Formate + NAD+ -> CO2 + NADH  (cytosol)
   Genes: WCU_RS17635 or (WCU_RS17650 or WCU_RS17645) or WCU_RS17640 or WCU_RS17540 or (WCU_RS04635 or WCU_RS04640) or WCU_RS04650 or WCU_RS04645 or WCU_RS04630
   Rhea 15988; KEGG R00519; MetaNetX MNXR99475

10. Glycolaldehyde dehydrogenase, EC 1.2.1.21
   glycolaldehyde + H2O + NAD+ <-> glycolate + 2 H+ + NADH  (cytosol)
   Genes: WCU_RS17905
   MetaNetX MNXR2565

11. Glycolate oxidase, EC 1.1.3.15
   glycolate + O2 -> glyoxylate + Hydrogen peroxide  (cytosol)
   Genes: unknown gene and WCU_RS10080
   Rhea 25314; KEGG R00475; MetaNetX MNXR100338

12. Glycolate oxidase, EC 1.1.3.15
   glycolate + Ubiquinone-8 -> glyoxylate + Ubiquinol-8  (cytosol)
   Genes: WCU_RS10085 and WCU_RS10090 and WCU_RS10080
   MetaNetX MNXR55600

13. Glycolate oxidase, EC 1.1.3.15
   glycolate + Menaquinone 8 -> glyoxylate + Menaquinol 8  (cytosol)
   Genes: WCU_RS10090 and WCU_RS10080 and WCU_RS10085
   MetaNetX MNXR69173

14. Glycolate oxidase, EC 1.1.3.15
   2-Demethylmenaquinone 8 + glycolate -> 2-Demethylmenaquinol 8 + glyoxylate  (cytosol)
   Genes: WCU_RS10085 and WCU_RS10080 and WCU_RS10090
   MetaNetX MNXR69174

15. lacaldehyde reductase (S-propane-1,2-diol forming), EC 1.1.1.77
   H+ + (S)-lactaldehyde + NADH <-> (S)-propane-1,2-diol + NAD+  (cytosol)
   Genes: (WCU_RS11115 or WP_001350150.1) or (WP_001350150.1 or WCU_RS11115)
   Rhea 15936; KEGG R02258; MetaNetX MNXR95714

16. Phosphoglycolate Phosphatase, EC 3.1.3.18
   2-phosphonatoglycolate(3-) + H2O -> glycolate + phosphate  (cytosol)
   Genes: WP_001031712.1 or WCU_RS07300
   MetaNetX MNXR4193

17. (R,R)-tartrate carboxy-lyase (D-glycerate-forming), irreversible
   H+ + L-tartrate -> CO2 + D-glycerate  (cytosol)
   Genes: WCU_RS0124860 and WCU_RS0124860

18. L(+)-tartrate dehydratase, EC 4.2.1.32
   L-tartrate -> H2O + Oxaloacetate  (cytosol)
   Genes: WCU_RS09590 or WCU_RS09595
   MetaNetX MNXR8544

19. tartrate dehydrogenase, EC 1.1.1.93
   NAD+ + L-tartrate <-> H+ + NADH + Oxaloglycolate  (cytosol)
   Genes: (WCU_RS0124860 and WCU_RS0124860) or WCU_RS0124860
   MetaNetX MNXR93883

20. meso-Tartaric acid:NAD+ oxidoreductase, EC 1.1.1.93
   NAD+ + meso-Tartrate <-> H+ + NADH + Oxaloglycolate  (cytosol)
   Genes: (WCU_RS0124860 and WCU_RS0124860) or WCU_RS0124860
   MetaNetX MNXR7120